Cardiolipin Biosynthesis CL(14:0/14:1(11Z)/14:1(11Z)/18:0) (PW008270)

Organism: Saccharomyces cerevisiae S288C
Source: YMDB

Reactions of these enzymes among the pathway's metabolites
1. PA(14:0/14:1(11Z)) + Hydrogen Ion + Cytidine triphosphate => Pyrophosphate + CDP-DG(14:0/14:1(11Z)); enzyme: Phosphatidate cytidylyltransferase (CDS1), Phosphatidate cytidylyltransferase, mitochondrial (TAM41)
2. CDP-DG(14:0/14:1(11Z)) + Glycerol 3-phosphate => PGP(16:0/16:0) + Hydrogen Ion + Cytidine monophosphate; enzyme: CDP-diacylglycerol--glycerol-3-phosphate 3-phosphatidyltransferase (PGS1)
3. PGP(16:0/16:0) + water => phosphate + PG(16:0/16:0); enzyme: Phosphatidylglycerophosphatase GEP4, mitochondrial (GEP4)
4. PG(16:0/16:0) + CDP-DG(14:1(11Z)/18:0) => Cytidine monophosphate + Hydrogen Ion + CL(14:0/14:1(11Z)/14:1(11Z)/18:0); enzyme: Cardiolipin synthase (CRD1)
5. CL(14:0/14:1(11Z)/14:1(11Z)/18:0) => 1-MLCL(0:0/16:0/16:0/16:0); enzyme: Cld1p (N1P9W4)
6. 2-MLCL(16:0/16:0/16:0/0:0) => CL(14:0/14:1(11Z)/14:1(11Z)/18:0); enzyme: Taz1p (N1NWI7)

Proteins
Probable 1-acyl-sn-glycerol-3-phosphate acyltransferase (SLC1, YDL052C, P33333); Glycerol-3-phosphate O-acyltransferase 1 (GPT1, YBL011W, P32784); Glycerol-3-phosphate O-acyltransferase 2 (GPT2, YKR067W, P36148); Lysophospholipid acyltransferase (ALE1, YOR175C, Q08548); CDP-diacylglycerol--glycerol-3-phosphate 3-phosphatidyltransferase (PGS1, YCL004W, P25578); Phosphatidate cytidylyltransferase (CDS1, YBR029C, P38221); Cardiolipin synthase (CRD1, YDL142C, Q07560); Lipase 5 (TGL5, YOR081C, Q12043); Lipase 4 (TGL4, YKR089C, P36165); Phosphatidylglycerophosphatase GEP4, mitochondrial (GEP4, YHR100C, P38812); Taz1p (N1NWI7); Cld1p (N1P9W4); Mitochondrial distribution and morphology protein 35 (MDM35, YKL053C-A, O60200); Mitochondrial distribution and morphology protein 10 (MDM10, YAL010C, P18409); Maintenance of mitochondrial morphology protein 1 (MMM1, YLL006W, P41800); Mitochondrial distribution and morphology protein 34 (MDM34, YGL219C, P53083); Phosphatidate cytidylyltransferase, mitochondrial (TAM41, YGR046W, P53230); Protein UPS1, mitochondrial (UPS1, YLR193C, Q05776); Lysophosphatidic acid:oleoyl-CoA acyltransferase 1 (LOA1, YPR139C, Q06508); Mitochondrial distribution and morphology protein 12 (MDM12, YOL009C, Q92328)

Metabolites
Coenzyme A; Glycerol 3-phosphate; Pyrophosphate; LPA(16:0/0:0); Cytidine triphosphate; Palmityl-CoA; Dihydroxyacetone phosphate; Cytidine monophosphate; NADPH; NADP; hexadec-2-enoyl-CoA; palmitoyl-CoA; hydron; water; phosphate; PA(16:0/16:1(9Z)); CL(14:0/14:1(11Z)/14:1(11Z)/18:0); 1-MLCL(0:0/16:0/16:0/16:0); 2-MLCL(16:0/16:0/16:0/0:0); CDP-DG(14:0/14:1(11Z)); CDP-DG(14:1(11Z)/18:0); PA(14:0/14:1(11Z)); PGP(16:0/16:0); PG(16:0/16:0); Glycerone phosphate